One subsystem of v4.1.2 (Halion1/dFBA-Y.lipo), a genome-scale metabolic model of Yarrowia lipolytica: 19 reactions and 12 genes.

1. aldehyde dehydrogenase (3-aminopropanal, NAD), EC 1.2.1.3
   H2O + NAD + 3-aminopropanal → beta-alanine + 2 H+ + NADH  (cytoplasm)
   Genes: YALI0C03025g or YALI0D07942g or YALI0E00264g or YALI0F04444g
   Evidence: PMID 12586697
   Note: Reaction included due to bidirectional BLAST with S. cerevisiae gene, added by getModelFromHomology

2. acetaldehyde dehydrogenase, EC 1.2.1.3
   acetaldehyde + H2O + NAD → acetate + H+ + NADH  (cytoplasm)
   Genes: YALI0C03025g or YALI0D07942g or YALI0E00264g or YALI0F04444g
   KEGG R00711
   Note: Reaction included due to bidirectional BLAST with S. cerevisiae gene, added by getModelFromHomology

3. 2-aminoadipate transaminase, EC 2.6.1.39, 2.6.1.57, 2.6.1.7
   2-oxoadipic acid + L-glutamate ⇌ 2-oxoglutarate + L-2-aminoadipate  (cytoplasm)
   Genes: YALI0E08360g or YALI0E20977g or YALI0E28787g
   Evidence: PMID 10714900, 19342587
   KEGG R01939
   Note: Reaction included due to orthology and bidirectional BLAST with S. cerevisiae gene, added by getModelFromHomology

4. aspartate transaminase, EC 2.6.1.1
   2-oxoglutarate + L-aspartate ⇌ L-glutamate + oxaloacetate  (cytoplasm)
   Genes: YALI0B02178g or YALI0F29337g
   Evidence: PMID 1859361
   KEGG R00355
   Note: Reaction included due to bidirectional BLAST with S. cerevisiae gene, added by getModelFromHomology

5. histidinol-phosphate transaminase, EC 2.6.1.9
   3-(imidazol-4-yl)-2-oxopropyl dihydrogen phosphate + L-glutamate → 2-oxoglutarate + L-histidinol phosphate  (cytoplasm)
   Genes: YALI0E01254g
   KEGG R03243
   Note: Reaction included due to orthology and bidirectional BLAST with S. cerevisiae gene, added by getModelFromHomology

6. L-erythro-4-hydroxyglutamate:2-oxoglutarate aminotransferase, EC 2.6.1.1
   2-oxoglutarate + erythro-4-hydroxy-L-glutamic acid → L-glutamate + 4-hydroxy-2-oxoglutarate  (cytoplasm)
   Genes: YALI0B02178g or YALI0F29337g
   Note: Reaction included due to bidirectional BLAST with S. cerevisiae gene, added by getModelFromHomology

7. phenylalanine transaminase, EC 2.6.1.39, 2.6.1.57
   2-oxoglutarate + L-phenylalanine ⇌ keto-phenylpyruvate + L-glutamate  (cytoplasm)
   Genes: YALI0E20977g
   Evidence: PMID 9491082, 9491083
   KEGG R00694
   Note: Reaction included due to orthology and bidirectional BLAST with S. cerevisiae gene, added by getModelFromHomology

8. phenylpyruvate decarboxylase, EC 4.1.1.43
   H+ + keto-phenylpyruvate → CO2 + phenylacetaldehyde  (cytoplasm)
   Genes: YALI0D06930g
   Evidence: PMID 12902239
   KEGG R01377
   Note: Reaction included due to orthology with S. cerevisiae gene, added by getModelFromHomology

9. aldehyde dehydrogenase (phenylacetaldehyde, NAD), EC 1.2.1.3
   H2O + NAD + phenylacetaldehyde → 2 H+ + NADH + phenylacetic acid  (cytoplasm)
   Genes: YALI0C03025g or YALI0D07942g or YALI0E00264g or YALI0F04444g
   Evidence: PMID 8801420
   KEGG R02536
   Note: Reaction included due to bidirectional BLAST with S. cerevisiae gene, added by getModelFromHomology

10. phenylalanine transaminase, EC 2.6.1.57, 2.6.1.7
   L-phenylalanine + pyruvate ⇌ keto-phenylpyruvate + L-alanine  (cytoplasm)
   Genes: YALI0C05258g
   Evidence: PMID 9491082, 9491083
   KEGG R00694
   Note: Reaction included due to orthology with S. cerevisiae gene, added by getModelFromHomology

11. tryptophan transaminase, EC 2.6.1.57, 2.6.1.7
   keto-phenylpyruvate + L-tryptophan → indole-3-pyruvate + L-phenylalanine  (cytoplasm)
   Genes: YALI0C05258g
   Evidence: PMID 9491082, 9491083
   KEGG R00684
   Note: Reaction included due to orthology with S. cerevisiae gene, added by getModelFromHomology

12. tyrosine transaminase, EC 2.6.1.57, 2.6.1.7
   3-(4-hydroxyphenyl)pyruvate + L-alanine ⇌ L-tyrosine + pyruvate  (cytoplasm)
   Genes: YALI0C05258g
   Evidence: PMID 9491082, 9491083
   KEGG R00734
   Note: Reaction included due to orthology with S. cerevisiae gene, added by getModelFromHomology

13. tyrosine transaminase, EC 2.6.1.39, 2.6.1.57
   3-(4-hydroxyphenyl)pyruvate + L-glutamate ⇌ 2-oxoglutarate + L-tyrosine  (cytoplasm)
   Genes: YALI0E20977g
   Evidence: PMID 9491082, 9491083
   KEGG R00734
   Note: Reaction included due to orthology and bidirectional BLAST with S. cerevisiae gene, added by getModelFromHomology

14. tryptophan transaminase, EC 2.6.1.39, 2.6.1.57
   2-oxoglutarate + L-tryptophan → indole-3-pyruvate + L-glutamate  (cytoplasm)
   Genes: YALI0E20977g
   Evidence: PMID 9491082, 9491083
   KEGG R00684
   Note: Reaction included due to orthology and bidirectional BLAST with S. cerevisiae gene, added by getModelFromHomology

15. aspartate transaminase, EC 2.6.1.1
   L-glutamate + oxaloacetate → 2-oxoglutarate + L-aspartate  (mitochondrion)
   Genes: YALI0B02178g or YALI0F29337g
   Evidence: PMID 1482685
   KEGG R00355
   Note: Reaction included due to orthology with S. cerevisiae gene

16. L-erythro-4-hydroxyglutamate:2-oxoglutarate aminotransferase, EC 2.6.1.1
   2-oxoglutarate + erythro-4-hydroxy-L-glutamic acid → L-glutamate + 4-hydroxy-2-oxoglutarate  (mitochondrion)
   Genes: YALI0B02178g or YALI0F29337g
   Note: Reaction included due to orthology with S. cerevisiae gene

17. aspartate transaminase, EC 2.6.1.1
   2-oxoglutarate + L-aspartate ⇌ L-glutamate + oxaloacetate  (peroxisome)
   Genes: YALI0B02178g or YALI0F29337g
   Evidence: PMID 9288922
   KEGG R00355
   Note: Reaction included due to bidirectional BLAST with S. cerevisiae gene, added by getModelFromHomology

18. tyrosine transaminase, EC 2.6.1.1
   3-(4-hydroxyphenyl)pyruvate + L-glutamate → 2-oxoglutarate + L-tyrosine  (peroxisome)
   Genes: YALI0B02178g or YALI0F29337g
   KEGG R00734
   Note: Reaction included due to bidirectional BLAST with S. cerevisiae gene, added by getModelFromHomology

19. L-erythro-4-hydroxyglutamate:2-oxoglutarate aminotransferase, EC 2.6.1.1
   2-oxoglutarate + erythro-4-hydroxy-L-glutamic acid → 4-hydroxy-2-oxoglutarate + L-glutamate  (peroxisome)
   Genes: YALI0B02178g or YALI0F29337g
   Note: Reaction included due to bidirectional BLAST with S. cerevisiae gene, added by getModelFromHomology

Subsystem: Phenylalanine metabolism